AGORA2 Staphylococcus aureus subsp aureus USA300: Pyruvate metabolism
Organism: Staphylococcus aureus subsp aureus USA300
22 reactions and 27 genes.

1. aldehyde dehydrogenase (aminoacetaldehyde, nad[c]) (AACGLYDH), EC 1.2.1.3
   Aminoacetaldehyde + H2O + NAD+ ⇌ Glycine + 2 H+ + NADH  (cytosol)
   Genes: NRS_RS11775 or NRS_RS10730

2. acetoin dehydrogenase (ACTD), EC 1.1.1.5
   (R)-Acetoin + NAD+ → Diacetyl + H+ + NADH  (cytosol)
   Genes: NRS_RS00750

3. 2-Oxogluterate synthase (AKGS), EC 1.2.4.2, 1.8.1.4, 2.3.1.61
   CO2 + NADH + Succinyl-CoA → 2-Oxoglutarate + CoA + NAD+  (cytosol)
   Genes: NRS_RS07345 or NRS_RS07340

4. alcohol dehydrogenase (glycerol) (ALCD19), EC 1.1.1.1
   D-Glyceraldehyde + H+ + NADH ⇌ Glycerol + NAD+  (cytosol)
   Genes: NRS_RS00880 or NRS_RS00335 or NRS_RS03355

5. Dihydroxyacetone phosphotransferase (DHAPT), EC 2.7.1.121
   glycerone + Phosphoenolpyruvate → Dihydroxyacetone phosphate + Pyruvate  (cytosol)
   Genes: NRS_RS03590 or NRS_RS03590 or NRS_RS03585 or NRS_RS03580

6. D-Lactate Dehydrogenase (LDH_D), EC 1.1.1.28
   D-lactate + NAD+ ⇌ H+ + NADH + Pyruvate  (cytosol)
   Genes: NRS_RS14030 or NRS_RS14235

7. pyruvate formate lyase (PFL), EC 2.3.1.54
   CoA + Pyruvate → Acetyl-CoA + Formate  (cytosol)
   Genes: NRS_RS01235 or NRS_RS01240

8. acetaldehyde dehydrogenase (acetylating) (ACALD), EC 1.2.1.10
   Acetaldehyde + CoA + NAD+ ⇌ Acetyl-CoA + H+ + NADH  (cytosol)
   Genes: NRS_RS00880

9. Acetyl-CoA:carbon-dioxide ligase (ADP-forming) (ACCOACL), EC 6.4.1.2
   Acetyl-CoA + Carboxybiotin-carboxyl-carrier protein → Holocarboxylase (biotin covalent bound to Lys residue of apoC) + Malonyl-CoA  (cytosol)
   Genes: NRS_RS09235 and NRS_RS09230

10. phosphotransacetylase (PTAr), EC 2.3.1.8
   Acetyl-CoA + phosphate ⇌ Acetyl phosphate + CoA  (cytosol)
   Genes: NRS_RS03205

11. acetate kinase (ACKr), EC 2.7.2.1
   Acetate + ATP ⇌ Acetyl phosphate + ADP  (cytosol)
   Genes: NRS_RS09295

12. acylphosphatase (2) (ACYP_2), EC 3.6.1.7
   Acetyl phosphate + H2O → Acetate + H+ + phosphate  (cytosol)
   Genes: NRS_RS07295

13. pyruvate oxidase (POX), EC 1.2.2.2
   H2O + Pyruvate + Ubiquinone-8 → Acetate + CO2 + Ubiquinol-8  (cytosol)
   Genes: NRS_RS14115 or NRS_RS14115

14. pyruvate decarboxylase (PYRDC), EC 4.1.1.1
   H+ + Pyruvate → Acetaldehyde + CO2  (cytosol)
   Genes: NRS_RS01075

15. Hydroxyacylglutathione Hydrolase (GLYOX), EC 3.1.2.6
   H2O + (R)-S-lactoylglutathionate(1-) → Reduced glutathione + H+ + D-lactate  (cytosol)
   Genes: NRS_RS08465

16. D-Lactate dehydrogenase irreversible (D_LACD), EC 1.1.2.4, 1.1.2.5
   2 Ferricytochrome c + D-lactate → 2 Ferrocytochrome C + 2 H+ + Pyruvate  (cytosol)
   Genes: NRS_RS14030 or NRS_RS14235

17. D-lactate dehydrogenase (LDH_D2), EC 1.1.2.4
   D-lactate + Ubiquinone-8 → Pyruvate + Ubiquinol-8  (cytosol)
   Genes: NRS_RS14030 or NRS_RS14235

18. Lactaldehyde Dehydrogenase (LCADi), EC 1.2.1.22
   H2O + (S)-lactaldehyde + NAD+ → 2 H+ + L-lactate + NADH  (cytosol)
   Genes: NRS_RS00975

19. L-Lactate dehydrogenase, irreversible (L_LACD)
   2 Ferricytochrome c + L-lactate → 2 Ferrocytochrome C + 2 H+ + Pyruvate  (cytosol)
   Genes: NRS_RS01330 or NRS_RS14450

20. L-Lactate dehydrogenase (ubiquinone) (L_LACD2), EC 1.1.2.3
   L-lactate + Ubiquinone-8 → Pyruvate + Ubiquinol-8  (cytosol)
   Genes: NRS_RS01330 or NRS_RS14450

21. L-Lactate dehydrogenase (menaquinone) (L_LACD3), EC 1.1.2.3
   L-lactate + Menaquinone 8 → Menaquinol 8 + Pyruvate  (cytosol)
   Genes: NRS_RS14450 or NRS_RS01330

22. Malic Enzyme (NADP) (ME2), EC 1.1.1.40
   L-malate + NADP+ → CO2 + NADPH + Pyruvate  (cytosol)
   Genes: NRS_RS09240

Genes: NRS_RS11775, NRS_RS10730, NRS_RS00880, NRS_RS09235, NRS_RS09230, NRS_RS09295, NRS_RS00750, NRS_RS07295, NRS_RS07345, NRS_RS07340, NRS_RS00335, NRS_RS03355, NRS_RS03590, NRS_RS03585, NRS_RS03580, NRS_RS14030, NRS_RS14235, NRS_RS08465, NRS_RS00975, NRS_RS01330, NRS_RS14450, NRS_RS09240, NRS_RS01235, NRS_RS01240, NRS_RS14115, NRS_RS03205, NRS_RS01075